One subsystem of Gut microbiome atlas model msp_1070, a genome-scale metabolic model of [Butyricicoccus] pullicaecorum (metagenomic species pangenome msp_1070): 5 reactions.
The model file names no subsystems; reactions are grouped by the subsystem or pathway that their identifiers have in BiGG, VMH, KEGG or MetaCyc, so a group may be only a fragment of its pathway.

- 4-Hydroxy-2-oxoglutarate -> Pyruvate + Glyoxalate in the cytosol. 4-Hydroxy-2-oxoglutarate glyoxylate-lyase (EC 4.1.3.16, 4.1.1.3, 4.1.2.14), no gene assigned.
- NAD + Formate -> NADH + CO2 in the cytosol. Formate:NAD+ oxidoreductase (EC 1.2.1.2), no gene assigned.
- H2O + 2-Phosphoglycolate -> Phosphate + H+ + Glycolate in the cytosol. 2-Phosphoglycolate phosphohydrolase (EC 3.1.3.18), no gene assigned.
- NAD + 1,2-Ethanediol <-> NADH + H+ + Glycolaldehyde in the cytosol. Glycol:NAD+ oxidoreductase (EC 1.1.1.77), no gene assigned.
- (R)-3-Hydroxybutanoyl-CoA <-> H2O + Crotonyl-CoA in the cytosol. (3R)-3-Hydroxybutanoyl-CoA hydro-lyase (EC 4.2.1.55), no gene assigned.

Subsystem: Glyoxylate and dicarboxylate metabolism